Propanoate metabolism in Azoarcus olearius
Subsystem of KBase model GCF_001682385.1, a genome-scale metabolic model of Azoarcus olearius. It holds 6 reactions and 4 genes.
The model file names no subsystems; reactions are grouped by the subsystem or pathway that their identifiers have in BiGG, VMH, KEGG or MetaCyc, so a group may be only a fragment of its pathway.

reaction | equation | compartment | EC | gene rule | PMID
rxn00986_c0: ATP:propanoate adenylyltransferase | PPi + Propionyladenylate => ATP + Propionate | cytosol | 6.2.1.1, 6.2.1.17 | dqs_RS12595 | -
rxn00669_c0: Propanoate:CoA ligase (ADP-forming) | ATP + CoA + Propionate <=> ADP + Phosphate + Propionyl-CoA | cytosol | 6.2.1.13 | dqs_RS16325 and dqs_RS12595 | -
rxn00670_c0: propanoyl-CoA:phosphate propanoyltransferase | Phosphate + Propionyl-CoA <=> CoA + Propionyl phosphate | cytosol | 2.3.1.-, 2.3.1.222, 2.3.1.8 | dqs_RS18660 | -
rxn00985_c0: ATP:propanoate phosphotransferase | ATP + Propionate <=> ADP + Propionyl phosphate | cytosol | 2.7.2.1, 2.7.2.15 | dqs_RS18665 | -
rxn00675_c0: Propionyladenylate:CoA propionyltransferase | CoA + Propionyladenylate => AMP + H+ + Propionyl-CoA | cytosol | 6.2.1.1, 6.2.1.17 | dqs_RS12595 | -
rxn00990_c0: Acetoacetyl-CoA:acetate CoA-transferase | Acetate + Acetoacetyl-CoA => Acetyl-CoA + Acetoacetate | cytosol | 2.8.3.-, 2.8.3.8 | - | -

Genes: dqs_RS18660, dqs_RS12595, dqs_RS16325, dqs_RS18665